One subsystem of iHsaEC21 (MSBIDynamics/HMPV-Host-VBOF), a genome-scale metabolic model of an organism or community that the file does not name: 11 reactions and 36 genes.
The model file names no subsystems; reactions are grouped by the subsystem or pathway that their identifiers have in BiGG, VMH, KEGG or MetaCyc, so a group may be only a fragment of its pathway.

1. RXN-20561, EC 3.1.1.4
   an N-arachidonoyl-2-acyl-1-lysophosphatidylethanolamine + H2O <=> sn-glycero-3-phospho-N-(arachidonoyl)ethanolamine + a fatty acid + H+  (CCO-CYTOSOL)
   Genes: PLA2G2A [HS05099] or OC90 [HS05614] or HS13847 or HS17140 or HS17690

2. RXN-20556, EC 3.1.4.46
   sn-glycero-3-phospho-N-(arachidonoyl)ethanolamine + H2O <=> anandamide + Glycerol 3-phosphate + H+  (CCO-CYTOSOL)
   Genes: GDE1 [HS00157] or GDE5 [HS04929] or GDPD2 [HS05338] or GDPD1 [HS07938] or GDPD5 [HS08308] or GDPD4 [HS17131] or GDPD3 [HS02422]

3. RXN-20547, EC 3.1.4.39
   an N-arachidonoyl-1-acyl-2-lysophosphatidylethanolamine + H2O <=> a 1-acyl-sn-glycerol 3-phosphate + anandamide + H+  (CCO-CYTOSOL)
   Genes: ENPP2 [HS06258]

4. RXN-20502, EC 3.1.4.54
   an N-arachidonoyl-phosphatidylethanolamine + H2O <=> anandamide + a 1,2-diacyl-sn-glycerol 3-phosphate + H+  (CCO-CYTOSOL)
   Genes: NAPEPLD [HS14850]

5. RXN-20513, EC 2.3.1.15
   arachidonoyl-CoA + Glycerol 3-phosphate <=> 1-arachidinoyl-sn-glycerol 3-phosphate + CoA  (CCO-CYTOSOL)
   Genes: GPAM [HS04350] or AGPAT6 [HS08315] or AGPAT9 [HS06534] or GPAT2 [G66_32105]

6. RXN-20512, EC 2.3.1.51
   an acyl-CoA + 1-arachidinoyl-sn-glycerol 3-phosphate <=> a 1-arachidonoyl-2-acyl-sn-glycerol 3-phosphate + CoA  (CCO-CYTOSOL)
   Genes: MBOAT2 [HS13986] or LCLAT1 [HS10599] or AGPAT1 [HS09762] or ABHD5 [HS00306]

7. RXN-20514, EC 3.1.3.4
   H2O + a 1-arachidonoyl-2-acyl-sn-glycerol 3-phosphate <=> a 1-arachidonoyl-2-acyl-sn-glycerol + Phosphate  (CCO-CYTOSOL)
   Genes: PPAP2B [HS08670] or PPAP2A [HS00898] or PPAP2C [HS06877] or LPPR2 [HS12592] or LPPR4 [HS12901] or LPPR3 [HS13315] or PLPP4 [G66_31698] or PLPP6 [G66_46240] or PPAPDC3 [HS14817]

8. RXN-20511, EC 2.7.8.2
   a 1-arachidonoyl-2-acyl-sn-glycerol + CDPcholine <=> a 1-arachidonoyl-2-acyl-sn-glycero-3-phosphocholine + CMP + H+  (CCO-CYTOSOL)
   Genes: CHPT1 [HS03439]

9. RXN-20503, EC 2.3.1.-
   an L-1-phosphatidylethanolamine + a 1-arachidonoyl-2-acyl-sn-glycero-3-phosphocholine <=> an N-arachidonoyl-phosphatidylethanolamine + a 2-acyl-sn-glycero-3-phosphocholine + H+  (CCO-CYTOSOL)
   Genes: PLA/AT2 [HS13475] or PLA/AT1 [HS13232] or PLA/AT5 [HS15623]

10. RXN-20546, EC 3.1.1.4
   an N-arachidonoyl-phosphatidylethanolamine + H2O <=> a fatty acid + an N-arachidonoyl-1-acyl-2-lysophosphatidylethanolamine + H+  (CCO-CYTOSOL)
   Genes: HS17690 or HS17140 or HS13847 or OC90 [HS05614] or PLA2G1B [HS10199] or PLA2G2A [HS05099]

11. RXN-20555, EC 3.1.1.4
   an N-arachidonoyl-1-acyl-2-lysophosphatidylethanolamine + H2O <=> sn-glycero-3-phospho-N-(arachidonoyl)ethanolamine + a fatty acid + H+  (CCO-CYTOSOL)
   Genes: PLA2G2A [HS05099] or OC90 [HS05614] or HS13847 or HS17140 or HS17690

Subsystem: anandamide biosynthesis I